# Biosynthesis of cofactors - Brevibacillus formosus (part 1 of 2)
KEGG pathway bfm01240
Organism: Brevibacillus formosus (Prokaryotes > Bacteria > Bacilli > Brevibacillus)
Projected from a reference pathway through KEGG orthologs, so not all of it need apply to this organism.
Class: Pathway map

Cobalamin biosynthesis, cobyrinate a,c-diamide => cobalamin (module M00122, complete in this genome):
(1) Cob(II)yrinate a,c diamide => Adenosyl cobyrinate a,c diamide. 2 ATP + 2 Cob(II)yrinate a,c diamide + [Reduced NADPH---hemoprotein reductase] <=> 2 Triphosphate + 2 Adenosyl cobyrinate a,c diamide + [Oxidized NADPH---hemoprotein reductase] (R12184, EC 2.5.1.17). Catalysed by cob(I)alamin adenosyltransferase: BP422_00545; cob(I)alamin adenosyltransferase: BP422_01435.
(2) Adenosyl cobyrinate a,c diamide => Adenosyl cobyrinate hexaamide. Adenosyl cobyrinate a,c diamide + 4 L-Glutamine + 4 ATP + 4 H2O <=> Adenosyl cobyrinate hexaamide + 4 L-Glutamate + 4 Orthophosphate + 4 ADP (R05225, EC 6.3.5.10). Catalysed by adenosylcobyric acid synthase: BP422_01515.
(3) Adenosyl cobyrinate hexaamide => Adenosyl cobinamide. ATP + Adenosyl cobyrinate hexaamide + (R)-1-Aminopropan-2-ol <=> ADP + Orthophosphate + Adenosyl cobinamide (R07302, EC 6.3.1.10). Catalysed by adenosylcobinamide-phosphate synthase: BP422_01460.
(4) Adenosyl cobinamide => Adenosyl cobinamide phosphate. Adenosyl cobinamide + ATP <=> Adenosyl cobinamide phosphate + ADP (R05221, EC 2.7.1.156). Catalysed by adenosylcobinamide kinase / adenosylcobinamide-phosphate guanylyltransferase: BP422_01445, BP422_14985. Alternatively: Adenosyl cobinamide + GTP <=> Adenosyl cobinamide phosphate + GDP (R06558, EC 2.7.1.156). Catalysed by adenosylcobinamide kinase / adenosylcobinamide-phosphate guanylyltransferase: BP422_01445, BP422_14985.
  Alternative to steps 3-4: Adenosyl cobyrinate hexaamide => Adenosyl cobinamide phosphate. Adenosyl cobyrinate hexaamide + D-1-Aminopropan-2-ol O-phosphate + ATP <=> Adenosyl cobinamide phosphate + ADP + Orthophosphate (R06529, EC 6.3.1.10). Catalysed by adenosylcobinamide-phosphate synthase: BP422_01460.
(5) Adenosyl cobinamide phosphate => Adenosine-GDP-cobinamide. Adenosyl cobinamide phosphate + GTP <=> Adenosine-GDP-cobinamide + Diphosphate (R05222, EC 2.7.7.62). Catalysed by adenosylcobinamide kinase / adenosylcobinamide-phosphate guanylyltransferase: BP422_01445, BP422_14985.
(6) New starting compound: Dimethylbenzimidazole => N1-(5-Phospho-alpha-D-ribosyl)-5,6-dimethylbenzimidazole. Nicotinate D-ribonucleotide + Dimethylbenzimidazole <=> Nicotinate + N1-(5-Phospho-alpha-D-ribosyl)-5,6-dimethylbenzimidazole + H+ (R04148, EC 2.4.2.21). Catalysed by nicotinate-nucleotide--dimethylbenzimidazole phosphoribosyltransferase: BP422_01520.
(7) N1-(5-Phospho-alpha-D-ribosyl)-5,6-dimethylbenzimidazole => alpha-Ribazole. N1-(5-Phospho-alpha-D-ribosyl)-5,6-dimethylbenzimidazole + H2O <=> alpha-Ribazole + Orthophosphate (R04594, EC 3.1.3.73). Catalysed by alpha-ribazole phosphatase: BP422_01455.
(8) Adenosine-GDP-cobinamide + alpha-Ribazole => Cobamide coenzyme. Cobamide coenzyme + GMP <=> Adenosine-GDP-cobinamide + alpha-Ribazole (R05223, EC 2.7.8.26). Catalysed by adenosylcobinamide-GDP ribazoletransferase: BP422_01450.

Heme biosynthesis, bacteria, glutamyl-tRNA => coproporphyrin III => heme (module M00926, complete in this genome):
(1) L-Glutamyl-tRNA(Glu) => (S)-4-Amino-5-oxopentanoate. L-Glutamyl-tRNA(Glu) + NADPH + H+ <=> (S)-4-Amino-5-oxopentanoate + tRNA(Glu) + NADP+ (R04109, EC 1.2.1.70). Catalysed by glutamyl-tRNA reductase: BP422_04180.
(2) (S)-4-Amino-5-oxopentanoate => 5-Aminolevulinate. 5-Aminolevulinate <=> (S)-4-Amino-5-oxopentanoate (R02272, EC 5.4.3.8). Catalysed by glutamate-1-semialdehyde 2,1-aminomutase: BP422_00485.
(3) 5-Aminolevulinate => Porphobilinogen. 2 5-Aminolevulinate <=> Porphobilinogen + 2 H2O (R00036, EC 4.2.1.24). Catalysed by porphobilinogen synthase: BP422_04200.
(4) Porphobilinogen => Hydroxymethylbilane. 4 Porphobilinogen + H2O <=> Hydroxymethylbilane + 4 Ammonia (R00084, EC 2.5.1.61). Catalysed by hydroxymethylbilane synthase: BP422_04190.
(5) Hydroxymethylbilane => Uroporphyrinogen III. Hydroxymethylbilane <=> Uroporphyrinogen III + H2O (R03165, EC 4.2.1.75). Catalysed by uroporphyrinogen-III synthase: BP422_04195; uroporphyrinogen III methyltransferase / synthase: BP422_17035.
(6) Uroporphyrinogen III => Coproporphyrinogen III. Uroporphyrinogen III <=> Coproporphyrinogen III + 4 CO2 (R03197, EC 4.1.1.37). Catalysed by uroporphyrinogen decarboxylase: BP422_04250.
(7) Coproporphyrinogen III => Coproporphyrin III. Coproporphyrinogen III + 3 Oxygen <=> Coproporphyrin III + 3 Hydrogen peroxide (R04178, EC 1.3.3.15). Catalysed by protoporphyrinogen/coproporphyrinogen III oxidase: BP422_04260.
(8) Coproporphyrin III => Fe-coproporphyrin III. Fe-coproporphyrin III + 2 H+ <=> Coproporphyrin III + Fe2+ (R11329, EC 4.99.1.9). Catalysed by protoporphyrin/coproporphyrin ferrochelatase: BP422_04255, BP422_29435.
(9) Fe-coproporphyrin III => Heme. Fe-coproporphyrin III + 2 Hydrogen peroxide <=> Heme + 2 CO2 + 4 H2O (R11522, EC 1.3.98.5). Catalysed by hydrogen peroxide-dependent heme synthase: BP422_18425.

Pyrimidine ribonucleotide biosynthesis, UMP => UDP/UTP,CDP/CTP (module M00052, complete in this genome):
(1) UMP <=> UDP. ATP + UMP <=> ADP + UDP (R00158, EC 2.7.4.22). Catalysed by uridylate kinase: BP422_12625, BP422_20620.
(2) UDP <=> UTP. ATP + UDP <=> ADP + UTP (R00156, EC 2.7.4.6). Catalysed by nucleoside-diphosphate kinase: BP422_07555.
(3) UTP => CTP. ATP + UTP + Ammonia <=> ADP + Orthophosphate + CTP (R00571, EC 6.3.4.2). Catalysed by CTP synthase: BP422_23135. Alternatively: ATP + UTP + L-Glutamine + H2O <=> ADP + Orthophosphate + CTP + L-Glutamate (R00573, EC 6.3.4.2). Catalysed by CTP synthase: BP422_23135.
(4) CTP <=> CDP. ATP + CDP <=> ADP + CTP (R00570, EC 2.7.4.6). Catalysed by nucleoside-diphosphate kinase: BP422_07555.

NAD biosynthesis, aspartate => quinolinate => NAD (module M00115, complete in this genome):
(1) L-Aspartate => Iminoaspartate. L-Aspartate + Oxygen <=> Iminoaspartate + Hydrogen peroxide (R00481, EC 1.4.3.16). Catalysed by L-aspartate oxidase: BP422_25990.
(2) Iminoaspartate => Quinolinate. Quinolinate + 2 H2O + Orthophosphate <=> Iminoaspartate + Glycerone phosphate (R04292, EC 2.5.1.72). Catalysed by quinolinate synthase: BP422_25950.
(3) Quinolinate => Nicotinate D-ribonucleotide. Nicotinate D-ribonucleotide + Diphosphate + CO2 <=> Quinolinate + 5-Phospho-alpha-D-ribose 1-diphosphate (R03348, EC 2.4.2.19). Catalysed by nicotinate-nucleotide pyrophosphorylase (carboxylating): BP422_25995.
(4) Nicotinate D-ribonucleotide => Deamino-NAD+. ATP + Nicotinate D-ribonucleotide <=> Diphosphate + Deamino-NAD+ (R03005, EC 2.7.7.18). Catalysed by nicotinate-nucleotide adenylyltransferase: BP422_00860, BP422_05095.
(5) Deamino-NAD+ => NAD+. ATP + Deamino-NAD+ + Ammonia <=> AMP + Diphosphate + NAD+ (R00189, EC 6.3.1.5). Catalysed by NAD+ synthase: BP422_16110.

Pantothenate biosynthesis, valine/L-aspartate => pantothenate (module M00119, complete in this genome):
(1) L-Valine <=> 3-Methyl-2-oxobutanoic acid. L-Valine + 2-Oxoglutarate <=> 3-Methyl-2-oxobutanoic acid + L-Glutamate (R01214, EC 2.6.1.42). Catalysed by branched-chain amino acid aminotransferase: BP422_03115.
(2) 3-Methyl-2-oxobutanoic acid => 2-Dehydropantoate. 5,10-Methylenetetrahydrofolate + 3-Methyl-2-oxobutanoic acid + H2O <=> Tetrahydrofolate + 2-Dehydropantoate (R01226, EC 2.1.2.11). Catalysed by 3-methyl-2-oxobutanoate hydroxymethyltransferase: BP422_07725.
(3) 2-Dehydropantoate => (R)-Pantoate. (R)-Pantoate + NADP+ <=> 2-Dehydropantoate + NADPH + H+ (R02472, EC 1.1.1.169). Catalysed by 2-dehydropantoate 2-reductase: BP422_14580, BP422_20405.
(4) New starting compound: L-Aspartate => beta-Alanine. L-Aspartate <=> beta-Alanine + CO2 (R00489, EC 4.1.1.11). Catalysed by aspartate 1-decarboxylase: BP422_07735, BP422_10560.
(5) (R)-Pantoate + beta-Alanine => Pantothenate. ATP + (R)-Pantoate + beta-Alanine <=> AMP + Diphosphate + Pantothenate (R02473, EC 6.3.2.1). Catalysed by pantoate--beta-alanine ligase: BP422_07730.

Coenzyme A biosynthesis, pantothenate => CoA (module M00120, complete in this genome):
(1) Pantothenate => D-4'-Phosphopantothenate. ATP + Pantothenate <=> ADP + D-4'-Phosphopantothenate (R03018, EC 2.7.1.33). Catalysed by type I pantothenate kinase: BP422_01690; type III pantothenate kinase: BP422_26000.
(2) D-4'-Phosphopantothenate => (R)-4'-Phosphopantothenoyl-L-cysteine. CTP + D-4'-Phosphopantothenate + L-Cysteine <=> CMP + Diphosphate + (R)-4'-Phosphopantothenoyl-L-cysteine (R04231, EC 6.3.2.5). Catalysed by phosphopantothenoylcysteine decarboxylase / phosphopantothenate---cysteine ligase: BP422_14020.
(3) (R)-4'-Phosphopantothenoyl-L-cysteine => Pantetheine 4'-phosphate. (R)-4'-Phosphopantothenoyl-L-cysteine <=> Pantetheine 4'-phosphate + CO2 (R03269, EC 4.1.1.36). Catalysed by phosphopantothenoylcysteine decarboxylase / phosphopantothenate---cysteine ligase: BP422_14020.
(4) Pantetheine 4'-phosphate => Dephospho-CoA. ATP + Pantetheine 4'-phosphate <=> Diphosphate + Dephospho-CoA (R03035, EC 2.7.7.3). Catalysed by pantetheine-phosphate adenylyltransferase: BP422_13550.
(5) Dephospho-CoA => CoA. ATP + Dephospho-CoA <=> ADP + CoA (R00130, EC 2.7.1.24). Catalysed by dephospho-CoA kinase: BP422_02175.

Biotin biosynthesis, pimeloyl-ACP/CoA => biotin (module M00123, complete in this genome):
(1) Pimeloyl-[acyl-carrier protein] => 8-Amino-7-oxononanoate. Pimeloyl-[acyl-carrier protein] + L-Alanine <=> 8-Amino-7-oxononanoate + Acyl-carrier protein + CO2 (R10124, EC 2.3.1.47). Catalysed by 8-amino-7-oxononanoate synthase: BP422_22980.
(2) New starting compound: Pimeloyl-CoA => 8-Amino-7-oxononanoate. Pimeloyl-CoA + L-Alanine <=> 8-Amino-7-oxononanoate + CoA + CO2 (R03210, EC 2.3.1.47). Catalysed by 8-amino-7-oxononanoate synthase: BP422_22980.
(3) 8-Amino-7-oxononanoate => 7,8-Diaminononanoate. S-Adenosyl-L-methionine + 8-Amino-7-oxononanoate <=> S-Adenosyl-4-methylthio-2-oxobutanoate + 7,8-Diaminononanoate (R03231, EC 2.6.1.62). Catalysed by adenosylmethionine---8-amino-7-oxononanoate aminotransferase: BP422_22995.
(4) 7,8-Diaminononanoate => Dethiobiotin. ATP + 7,8-Diaminononanoate + CO2 <=> ADP + Orthophosphate + Dethiobiotin (R03182, EC 6.3.3.3). Catalysed by dethiobiotin synthetase: BP422_22990.
(5) Dethiobiotin => Biotin. Dethiobiotin + Sulfur donor + 2 S-Adenosyl-L-methionine + 2 e- + 2 H+ <=> Biotin + 2 L-Methionine + 2 5'-Deoxyadenosine (R01078, EC 2.8.1.6). Catalysed by biotin synthase: BP422_22985.

Molybdenum cofactor biosynthesis, GTP => molybdenum cofactor (module M00880, complete in this genome):
(1) GTP => (8S)-3',8-Cyclo-7,8-dihydroguanosine 5'-triphosphate. GTP + S-Adenosyl-L-methionine + Reduced acceptor <=> (8S)-3',8-Cyclo-7,8-dihydroguanosine 5'-triphosphate + 5'-Deoxyadenosine + L-Methionine + Acceptor (R09394, EC 4.1.99.22). Catalysed by GTP 3',8-cyclase: BP422_03225.
(2) (8S)-3',8-Cyclo-7,8-dihydroguanosine 5'-triphosphate => Precursor Z. (8S)-3',8-Cyclo-7,8-dihydroguanosine 5'-triphosphate + H2O <=> Precursor Z + Diphosphate (R11372, EC 4.6.1.17). Catalysed by cyclic pyranopterin monophosphate synthase: BP422_16715.
(3) Precursor Z => Molybdopterin. Precursor Z + 2 Thiocarboxy-[sulfur-carrier protein] <=> Molybdopterin + 2 Sulfur-carrier protein (R09395, EC 2.8.1.12). Catalysed by MoaE-MoaD fusion protein: BP422_16735.
(4) Molybdopterin => Adenylated molybdopterin. ATP + Molybdopterin <=> Diphosphate + Adenylated molybdopterin (R09726, EC 2.7.7.75). Catalysed by molybdopterin adenylyltransferase: BP422_03310; molybdopterin adenylyltransferase: BP422_28110.
(5) Adenylated molybdopterin => Molybdoenzyme molybdenum cofactor. Adenylated molybdopterin + Molybdate <=> Molybdoenzyme molybdenum cofactor + AMP + H2O (R09735, EC 2.10.1.1). Catalysed by molybdopterin molybdotransferase: BP422_01030.

Adenine ribonucleotide biosynthesis, IMP => ADP,ATP (module M00049, complete in this genome):
(1) IMP => N6-(1,2-Dicarboxyethyl)-AMP. GTP + IMP + L-Aspartate <=> GDP + Orthophosphate + N6-(1,2-Dicarboxyethyl)-AMP (R01135, EC 6.3.4.4). Catalysed by adenylosuccinate synthase: BP422_24995.
(2) N6-(1,2-Dicarboxyethyl)-AMP => AMP. N6-(1,2-Dicarboxyethyl)-AMP <=> Fumarate + AMP (R01083, EC 4.3.2.2). Catalysed by adenylosuccinate lyase: BP422_28335.
(3) AMP => ADP. ATP + AMP <=> 2 ADP (R00127, EC 2.7.4.3). Catalysed by adenylate kinase: BP422_26625.
(4) ADP => ATP. ATP + NDP <=> ADP + Nucleoside triphosphate (R00331, EC 2.7.4.6). Catalysed by nucleoside-diphosphate kinase: BP422_07555.

C1-unit interconversion, prokaryotes (module M00140, complete in this genome):
(1) Tetrahydrofolate => 5,10-Methylenetetrahydrofolate. 5,10-Methylenetetrahydrofolate + Glycine + H2O <=> Tetrahydrofolate + L-Serine (R00945, EC 2.1.2.1). Catalysed by glycine hydroxymethyltransferase: BP422_08925, BP422_23020.
(2) 5,10-Methylenetetrahydrofolate <=> 5,10-Methenyltetrahydrofolate. 5,10-Methylenetetrahydrofolate + NADP+ <=> 5,10-Methenyltetrahydrofolate + NADPH (R01220, EC 1.5.1.5). Catalysed by methylenetetrahydrofolate dehydrogenase (NADP+) / methenyltetrahydrofolate cyclohydrolase: BP422_06885.
(3) 5,10-Methenyltetrahydrofolate <=> 10-Formyltetrahydrofolate. 5,10-Methenyltetrahydrofolate + H2O <=> 10-Formyltetrahydrofolate + H+ (R01655, EC 3.5.4.9). Catalysed by methylenetetrahydrofolate dehydrogenase (NADP+) / methenyltetrahydrofolate cyclohydrolase: BP422_06885.
(4) 10-Formyltetrahydrofolate => Tetrahydrofolate. Tetrahydrofolate + Formate + ATP <=> ADP + Orthophosphate + 10-Formyltetrahydrofolate (R00943, EC 6.3.4.3). Catalysed by formate--tetrahydrofolate ligase: BP422_23785.

Lipoic acid biosynthesis, animals and bacteria, octanoyl-ACP => dihydrolipoyl-H => dihydrolipoyl-E2 (module M00883, complete in this genome):
(1) Octanoyl-[acp] => [Glycine cleavage system H]-N6-octanoyl-L-lysine. Octanoyl-[acp] + Glycine cleavage system H <=> [Glycine cleavage system H]-N6-octanoyl-L-lysine + Acyl-carrier protein (R12428, EC 2.3.1.181). Catalysed by lipoyl(octanoyl) transferase: BP422_06705.
(2) [Glycine cleavage system H]-N6-octanoyl-L-lysine => Dihydrolipoylprotein. [Glycine cleavage system H]-N6-octanoyl-L-lysine + [Fe-S] cluster scaffold protein carrying a [4Fe-4S]2+ cluster + 2 S-Adenosyl-L-methionine + 2 Reduced [2Fe-2S] ferredoxin + 8 H+ <=> Dihydrolipoylprotein + [Fe-S] cluster scaffold protein + 2 Hydrogen sulfide + 4 Fe2+ + 2 L-Methionine + 2 5'-Deoxyadenosine + 2 Oxidized [2Fe-2S] ferredoxin (R12424, EC 2.8.1.8). Catalysed by lipoyl synthase: BP422_19875.
(3) Dihydrolipoylprotein => Enzyme N6-(dihydrolipoyl)lysine. Dihydrolipoylprotein + Lipoyl-carrier protein E2 <=> Glycine cleavage system H + Enzyme N6-(dihydrolipoyl)lysine (R12432, EC 2.3.1.204). Catalysed by lipoyl-[GcvH]:protein N-lipoyltransferase: BP422_12310.

Cobalamin biosynthesis, anaerobic, uroporphyrinogen III => sirohydrochlorin => cobyrinate a,c-diamide (module M00924, partly present):
(1) Uroporphyrinogen III => Precorrin 2. 2 S-Adenosyl-L-methionine + Uroporphyrinogen III <=> 2 S-Adenosyl-L-homocysteine + Precorrin 2 (R03194, EC 2.1.1.107). Catalysed by uroporphyrin-III C-methyltransferase: BP422_01525; uroporphyrinogen III methyltransferase / synthase: BP422_17035.
(2) Precorrin 2 => Sirohydrochlorin. Precorrin 2 + NAD+ <=> Sirohydrochlorin + NADH + H+ (R03947, EC 1.3.1.76). Catalysed by precorrin-2 dehydrogenase: BP422_01530.
(3) Sirohydrochlorin => Cobalt-sirohydrochlorin. Sirohydrochlorin + Cobalt ion <=> Cobalt-sirohydrochlorin + 2 H+ (R05807, EC 4.99.1.3). Catalysed by sirohydrochlorin cobaltochelatase: BP422_01470.
(4) Cobalt-sirohydrochlorin => Cobalt-factor III. Reaction R05808. No gene is listed for this step.
(5) Cobalt-factor III => Cobalt-precorrin 4. S-Adenosyl-L-methionine + Cobalt-factor III + Reduced acceptor <=> S-Adenosyl-L-homocysteine + Cobalt-precorrin 4 + Acceptor (R11580, EC 2.1.1.272). Catalysed by cobalt-factor III methyltransferase: BP422_01465.
(6) Cobalt-precorrin 4 => Cobalt-precorrin 5A. Cobalt-precorrin 4 + S-Adenosyl-L-methionine <=> Cobalt-precorrin 5A + S-Adenosyl-L-homocysteine (R05810, EC 2.1.1.271). Catalysed by precorrin-4/cobalt-precorrin-4 C11-methyltransferase: BP422_01500.
(7) Cobalt-precorrin 5A => Cobalt-precorrin 5B. Cobalt-precorrin 5A + H2O <=> Cobalt-precorrin 5B + Acetaldehyde (R07772, EC 3.7.1.12). Catalysed by cobalt-precorrin 5A hydrolase: BP422_01505.
(8) Cobalt-precorrin 5B => Cobalt-precorrin 6. Cobalt-precorrin 5B + S-Adenosyl-L-methionine <=> Cobalt-precorrin 6 + S-Adenosyl-L-homocysteine (R07773, EC 2.1.1.195). Catalysed by cobalt-precorrin-5B (C1)-methyltransferase: BP422_01485.
(9) Cobalt-precorrin 6 => Cobalt-dihydro-precorrin 6. Cobalt-precorrin 6 + NADH + H+ <=> Cobalt-dihydro-precorrin 6 + NAD+ (R05812, EC 1.3.1.106). Catalysed by precorrin-6A/cobalt-precorrin-6A reductase: BP422_01475.
(10) Cobalt-dihydro-precorrin 6 => Cobalt-precorrin 7. Cobalt-dihydro-precorrin 6 + S-Adenosyl-L-methionine <=> Cobalt-precorrin 7 + S-Adenosyl-L-homocysteine + CO2 (R07774, EC 2.1.1.196). Catalysed by precorrin-6B C5,15-methyltransferase / cobalt-precorrin-6B C5,C15-methyltransferase: BP422_01490.
(11) Cobalt-precorrin 7 => Cobalt-precorrin 8. Cobalt-precorrin 7 + S-Adenosyl-L-methionine <=> Cobalt-precorrin 8 + S-Adenosyl-L-homocysteine (R07775, EC 2.1.1.289). Catalysed by precorrin-6B C5,15-methyltransferase / cobalt-precorrin-6B C5,C15-methyltransferase: BP422_01490.
(12) Cobalt-precorrin 8 <=> Cobyrinate (R05814, EC 5.4.99.60). Catalysed by precorrin-8X/cobalt-precorrin-8 methylmutase: BP422_01480.
(13) Cobyrinate => Cob(II)yrinate a,c diamide. Cobyrinate + 2 L-Glutamine + 2 ATP + 2 H2O <=> Cob(II)yrinate a,c diamide + 2 L-Glutamate + 2 ADP + 2 Orthophosphate (R05815, EC 6.3.5.11). Catalysed by cobyrinic acid a,c-diamide synthase: BP422_01510.

Heme biosynthesis, plants and bacteria, glutamate => heme (module M00121, partly present):
(1) L-Glutamate => L-Glutamyl-tRNA(Glu). tRNA(Glu) + L-Glutamate + ATP <=> L-Glutamyl-tRNA(Glu) + Diphosphate + AMP (R05578, EC 6.1.1.24). Catalysed by nondiscriminating glutamyl-tRNA synthetase: BP422_26395.
(2) L-Glutamyl-tRNA(Glu) => (S)-4-Amino-5-oxopentanoate. Reaction R04109 (BP422_04180), as in step 1 of module M00926.
(3) (S)-4-Amino-5-oxopentanoate => 5-Aminolevulinate. Reaction R02272 (BP422_00485), as in step 2 of module M00926.
(4) 5-Aminolevulinate => Porphobilinogen. Reaction R00036 (BP422_04200), as in step 3 of module M00926.
(5) Porphobilinogen => Hydroxymethylbilane. Reaction R00084 (BP422_04190), as in step 4 of module M00926.
(6) Hydroxymethylbilane => Uroporphyrinogen III. Reaction R03165 (BP422_04195, BP422_17035), as in step 5 of module M00926.
(7) Uroporphyrinogen III => Coproporphyrinogen III. Reaction R03197 (BP422_04250), as in step 6 of module M00926.
(8) Coproporphyrinogen III => Protoporphyrinogen IX. Coproporphyrinogen III + 2 S-Adenosyl-L-methionine <=> Protoporphyrinogen IX + 2 CO2 + 2 L-Methionine + 2 5'-Deoxyadenosine (R06895, EC 1.3.98.3). Catalysed by oxygen-independent coproporphyrinogen III oxidase: BP422_04610.
(9) Protoporphyrinogen IX => Protoporphyrin. Protoporphyrinogen IX + 3 Oxygen <=> Protoporphyrin + 3 Hydrogen peroxide (R03222, EC 1.3.3.4). Catalysed by protoporphyrinogen/coproporphyrinogen III oxidase: BP422_04260.
(10) Protoporphyrin => Heme. Protoporphyrin + Fe2+ <=> Heme + 2 H+ (R00310, EC 4.98.1.1). Catalysed by protoporphyrin/coproporphyrin ferrochelatase: BP422_04255, BP422_29435.

Riboflavin biosynthesis, plants and bacteria, GTP => riboflavin/FMN/FAD (module M00125, partly present):
(1) GTP => 2,5-Diamino-6-(5-phospho-D-ribosylamino)pyrimidin-4(3H)-one. GTP + 4 H2O <=> Formate + 2,5-Diamino-6-(5-phospho-D-ribosylamino)pyrimidin-4(3H)-one + 2 Orthophosphate (R00425, EC 3.5.4.25). Catalysed by 3,4-dihydroxy 2-butanone 4-phosphate synthase / GTP cyclohydrolase II: BP422_19930.
(2) 2,5-Diamino-6-(5-phospho-D-ribosylamino)pyrimidin-4(3H)-one => 5-Amino-6-(5'-phosphoribosylamino)uracil. 2,5-Diamino-6-(5-phospho-D-ribosylamino)pyrimidin-4(3H)-one + H2O <=> 5-Amino-6-(5'-phosphoribosylamino)uracil + Ammonia (R03459, EC 3.5.4.26). Catalysed by diaminohydroxyphosphoribosylaminopyrimidine deaminase / 5-amino-6-(5-phosphoribosylamino)uracil reductase: BP422_19940.
(3) 5-Amino-6-(5'-phosphoribosylamino)uracil => 5-Amino-6-(5'-phospho-D-ribitylamino)uracil. 5-Amino-6-(5'-phospho-D-ribitylamino)uracil + NADP+ <=> 5-Amino-6-(5'-phosphoribosylamino)uracil + NADPH + H+ (R03458, EC 1.1.1.193). Catalysed by diaminohydroxyphosphoribosylaminopyrimidine deaminase / 5-amino-6-(5-phosphoribosylamino)uracil reductase: BP422_19940.
(4) 5-Amino-6-(5'-phospho-D-ribitylamino)uracil => 5-Amino-6-(1-D-ribitylamino)uracil. Reaction R07280. No gene is listed for this step.
(5) New starting compound: D-Ribulose 5-phosphate => L-3,4-Dihydroxybutan-2-one 4-phosphate. D-Ribulose 5-phosphate <=> L-3,4-Dihydroxybutan-2-one 4-phosphate + Formate (R07281, EC 4.1.99.12). Catalysed by 3,4-dihydroxy 2-butanone 4-phosphate synthase / GTP cyclohydrolase II: BP422_19930.
(6) 5-Amino-6-(1-D-ribitylamino)uracil + L-3,4-Dihydroxybutan-2-one 4-phosphate => 6,7-Dimethyl-8-(D-ribityl)lumazine. 5-Amino-6-(1-D-ribitylamino)uracil + L-3,4-Dihydroxybutan-2-one 4-phosphate <=> 6,7-Dimethyl-8-(D-ribityl)lumazine + 2 H2O + Orthophosphate (R04457, EC 2.5.1.78). Catalysed by 6,7-dimethyl-8-ribityllumazine synthase: BP422_19925.
(7) 6,7-Dimethyl-8-(D-ribityl)lumazine => Riboflavin. 2 6,7-Dimethyl-8-(D-ribityl)lumazine <=> Riboflavin + 5-Amino-6-(1-D-ribitylamino)uracil (R00066, EC 2.5.1.9). Catalysed by riboflavin synthase: BP422_19935.
(8) Riboflavin => FMN. ATP + Riboflavin <=> ADP + FMN (R00549, EC 2.7.1.26). Catalysed by riboflavin kinase / FMN adenylyltransferase: BP422_12535.
(9) FMN => FAD. ATP + FMN <=> Diphosphate + FAD (R00161, EC 2.7.7.2). Catalysed by riboflavin kinase / FMN adenylyltransferase: BP422_12535.

Pimeloyl-ACP biosynthesis, BioC-BioH pathway, malonyl-ACP => pimeloyl-ACP (module M00572, partly present):
(1) Malonyl-[acyl-carrier protein] => Malonyl-[acp] methyl ester. S-Adenosyl-L-methionine + Malonyl-[acyl-carrier protein] <=> S-Adenosyl-L-homocysteine + Malonyl-[acp] methyl ester (R09543, EC 2.1.1.197). Catalysed by malonyl-CoA O-methyltransferase: BP422_22970.
(2) Malonyl-[acp] methyl ester => 3-Ketoglutaryl-[acp] methyl ester. Malonyl-[acp] methyl ester + Malonyl-[acyl-carrier protein] <=> 3-Ketoglutaryl-[acp] methyl ester + CO2 + Acyl-carrier protein (R10115, EC 2.3.1.179). Catalysed by 3-oxoacyl-[acyl-carrier-protein] synthase II: BP422_13470, BP422_17530.
(3) 3-Ketoglutaryl-[acp] methyl ester => 3-Hydroxyglutaryl-[acp] methyl ester. 3-Ketoglutaryl-[acp] methyl ester + NADPH + H+ <=> 3-Hydroxyglutaryl-[acp] methyl ester + NADP+ (R10116, EC 1.1.1.100). Catalysed by 3-oxoacyl-[acyl-carrier protein] reductase: BP422_07850, BP422_10395, BP422_12420, BP422_13480, BP422_15030, fabG (BP422_23810).
(4) 3-Hydroxyglutaryl-[acp] methyl ester => Enoylglutaryl-[acp] methyl ester. Reaction R10117. No gene is listed for this step.
(5) Enoylglutaryl-[acp] methyl ester => Glutaryl-[acp] methyl ester. Enoylglutaryl-[acp] methyl ester + NADPH + H+ <=> Glutaryl-[acp] methyl ester + NADP+ (R10118, EC 1.3.1.10). Catalysed by enoyl-[acyl-carrier protein] reductase I: BP422_15850.
(6) Glutaryl-[acp] methyl ester => 3-Ketopimeloyl-[acp] methyl ester. Glutaryl-[acp] methyl ester + Malonyl-[acyl-carrier protein] <=> 3-Ketopimeloyl-[acp] methyl ester + CO2 + Acyl-carrier protein (R10119, EC 2.3.1.179). Catalysed by 3-oxoacyl-[acyl-carrier-protein] synthase II: BP422_13470, BP422_17530.
